Metabolic pathways - Yersinia kristensenii (part 1 of 9)
KEGG pathway yki01100
Organism: Yersinia kristensenii (Prokaryotes > Bacteria > Enterobacteria > Yersinia)
Genes are placed on KEGG's reference pathway by orthology. The organism may not use every step.
Class: Pathway map

Fatty acid biosynthesis, elongation (module M00083, complete in this genome)
1. Acetyl-[acyl-carrier protein] + Malonyl-[acyl-carrier protein] <=> Acetoacetyl-[acp]. Acetyl-[acyl-carrier protein] + Malonyl-[acyl-carrier protein] <=> Acetoacetyl-[acp] + CO2 + Acyl-carrier protein (R04355, EC 2.3.1.179, 2.3.1.41). Catalysed by 3-oxoacyl-[acyl-carrier-protein] synthase I: fabB (HRD70_11370); 3-oxoacyl-[acyl-carrier-protein] synthase II: HRD70_08870, fabF (HRD70_12750), fabF (HRD70_13350).
2. Acetoacetyl-[acp] <=> (3R)-3-Hydroxybutanoyl-[acyl-carrier protein]. (3R)-3-Hydroxybutanoyl-[acyl-carrier protein] + NADP+ <=> Acetoacetyl-[acp] + NADPH + H+ (R04533, EC 1.1.1.100). Catalysed by 3-oxoacyl-[acyl-carrier protein] reductase: HRD70_08885, fabG (HRD70_13340), HRD70_15310.
3. (3R)-3-Hydroxybutanoyl-[acyl-carrier protein] <=> But-2-enoyl-[acyl-carrier protein]. (3R)-3-Hydroxybutanoyl-[acyl-carrier protein] <=> But-2-enoyl-[acyl-carrier protein] + H2O (R04428, EC 4.2.1.59). Catalysed by 3-hydroxyacyl-[acyl-carrier protein] dehydratase / trans-2-decenoyl-[acyl-carrier protein] isomerase: fabA (HRD70_12760); 3-hydroxyacyl-[acyl-carrier-protein] dehydratase: fabZ (HRD70_22085).
4. But-2-enoyl-[acyl-carrier protein] <=> Butyryl-[acp]. Butyryl-[acp] + NAD+ <=> But-2-enoyl-[acyl-carrier protein] + NADH + H+ (R04429, EC 1.3.1.9). Catalysed by enoyl-[acyl-carrier protein] reductase / trans-2-enoyl-CoA reductase (NAD+): HRD70_04310.
5. Butyryl-[acp] + Malonyl-[acyl-carrier protein] <=> 3-Oxohexanoyl-[acp]. Butyryl-[acp] + Malonyl-[acyl-carrier protein] <=> 3-Oxohexanoyl-[acp] + CO2 + Acyl-carrier protein (R04952, EC 2.3.1.179, 2.3.1.41). Catalysed by 3-oxoacyl-[acyl-carrier-protein] synthase I: fabB; 3-oxoacyl-[acyl-carrier-protein] synthase II: HRD70_08870, fabF.
6. 3-Oxohexanoyl-[acp] <=> (3R)-3-Hydroxyhexanoyl-[acyl-carrier protein]. (3R)-3-Hydroxyhexanoyl-[acyl-carrier protein] + NADP+ <=> 3-Oxohexanoyl-[acp] + NADPH + H+ (R04953, EC 1.1.1.100). Catalysed by 3-oxoacyl-[acyl-carrier protein] reductase: HRD70_08885, fabG, HRD70_15310.
7. (3R)-3-Hydroxyhexanoyl-[acyl-carrier protein] <=> trans-Hex-2-enoyl-[acp]. (3R)-3-Hydroxyhexanoyl-[acyl-carrier protein] <=> trans-Hex-2-enoyl-[acp] + H2O (R04954, EC 4.2.1.59). Catalysed by 3-hydroxyacyl-[acyl-carrier protein] dehydratase / trans-2-decenoyl-[acyl-carrier protein] isomerase: fabA; 3-hydroxyacyl-[acyl-carrier-protein] dehydratase: fabZ.
8. trans-Hex-2-enoyl-[acp] <=> Hexanoyl-[acp]. Hexanoyl-[acp] + NAD+ <=> trans-Hex-2-enoyl-[acp] + NADH + H+ (R04955, EC 1.3.1.9). Catalysed by enoyl-[acyl-carrier protein] reductase / trans-2-enoyl-CoA reductase (NAD+): HRD70_04310.
9. Hexanoyl-[acp] + Malonyl-[acyl-carrier protein] <=> 3-Oxooctanoyl-[acp]. Hexanoyl-[acp] + Malonyl-[acyl-carrier protein] <=> 3-Oxooctanoyl-[acp] + CO2 + Acyl-carrier protein (R04957, EC 2.3.1.179, 2.3.1.41). Catalysed by 3-oxoacyl-[acyl-carrier-protein] synthase I: fabB; 3-oxoacyl-[acyl-carrier-protein] synthase II: HRD70_08870, fabF.
10. 3-Oxooctanoyl-[acp] <=> (3R)-3-Hydroxyoctanoyl-[acyl-carrier protein]. (3R)-3-Hydroxyoctanoyl-[acyl-carrier protein] + NADP+ <=> 3-Oxooctanoyl-[acp] + NADPH + H+ (R04536, EC 1.1.1.100). Catalysed by 3-oxoacyl-[acyl-carrier protein] reductase: HRD70_08885, fabG, HRD70_15310.
11. (3R)-3-Hydroxyoctanoyl-[acyl-carrier protein] <=> trans-Oct-2-enoyl-[acp]. (3R)-3-Hydroxyoctanoyl-[acyl-carrier protein] <=> trans-Oct-2-enoyl-[acp] + H2O (R04537, EC 4.2.1.59). Catalysed by 3-hydroxyacyl-[acyl-carrier protein] dehydratase / trans-2-decenoyl-[acyl-carrier protein] isomerase: fabA; 3-hydroxyacyl-[acyl-carrier-protein] dehydratase: fabZ.
12. trans-Oct-2-enoyl-[acp] <=> Octanoyl-[acp]. Octanoyl-[acp] + NAD+ <=> trans-Oct-2-enoyl-[acp] + NADH + H+ (R04958, EC 1.3.1.9). Catalysed by enoyl-[acyl-carrier protein] reductase / trans-2-enoyl-CoA reductase (NAD+): HRD70_04310.
13. Octanoyl-[acp] + Malonyl-[acyl-carrier protein] <=> 3-Oxodecanoyl-[acp]. Octanoyl-[acp] + Malonyl-[acyl-carrier protein] <=> 3-Oxodecanoyl-[acp] + CO2 + Acyl-carrier protein (R04960, EC 2.3.1.179, 2.3.1.41). Catalysed by 3-oxoacyl-[acyl-carrier-protein] synthase I: fabB; 3-oxoacyl-[acyl-carrier-protein] synthase II: HRD70_08870, fabF.
14. 3-Oxodecanoyl-[acp] <=> (3R)-3-Hydroxydecanoyl-[acyl-carrier protein]. (3R)-3-Hydroxydecanoyl-[acyl-carrier protein] + NADP+ <=> 3-Oxodecanoyl-[acp] + NADPH (R04534, EC 1.1.1.100). Catalysed by 3-oxoacyl-[acyl-carrier protein] reductase: HRD70_08885, fabG, HRD70_15310.
15. (3R)-3-Hydroxydecanoyl-[acyl-carrier protein] <=> trans-Dec-2-enoyl-[acp]. (3R)-3-Hydroxydecanoyl-[acyl-carrier protein] <=> trans-Dec-2-enoyl-[acp] + H2O (R04535, EC 4.2.1.59). Catalysed by 3-hydroxyacyl-[acyl-carrier protein] dehydratase / trans-2-decenoyl-[acyl-carrier protein] isomerase: fabA; 3-hydroxyacyl-[acyl-carrier-protein] dehydratase: fabZ.
16. trans-Dec-2-enoyl-[acp] <=> Decanoyl-[acp]. Decanoyl-[acp] + NAD+ <=> trans-Dec-2-enoyl-[acp] + NADH + H+ (R04961, EC 1.3.1.9). Catalysed by enoyl-[acyl-carrier protein] reductase / trans-2-enoyl-CoA reductase (NAD+): HRD70_04310.
17. Decanoyl-[acp] + Malonyl-[acyl-carrier protein] <=> 3-Oxododecanoyl-[acp]. Decanoyl-[acp] + Malonyl-[acyl-carrier protein] <=> 3-Oxododecanoyl-[acp] + CO2 + Acyl-carrier protein (R04963, EC 2.3.1.179, 2.3.1.41). Catalysed by 3-oxoacyl-[acyl-carrier-protein] synthase I: fabB; 3-oxoacyl-[acyl-carrier-protein] synthase II: HRD70_08870, fabF.
18. 3-Oxododecanoyl-[acp] <=> (3R)-3-Hydroxydodecanoyl-[acyl-carrier protein]. (3R)-3-Hydroxydodecanoyl-[acyl-carrier protein] + NADP+ <=> 3-Oxododecanoyl-[acp] + NADPH + H+ (R04964, EC 1.1.1.100). Catalysed by 3-oxoacyl-[acyl-carrier protein] reductase: HRD70_08885, fabG, HRD70_15310.
19. (3R)-3-Hydroxydodecanoyl-[acyl-carrier protein] <=> trans-Dodec-2-enoyl-[acp]. (3R)-3-Hydroxydodecanoyl-[acyl-carrier protein] <=> trans-Dodec-2-enoyl-[acp] + H2O (R04965, EC 4.2.1.59). Catalysed by 3-hydroxyacyl-[acyl-carrier protein] dehydratase / trans-2-decenoyl-[acyl-carrier protein] isomerase: fabA; 3-hydroxyacyl-[acyl-carrier-protein] dehydratase: fabZ.
20. trans-Dodec-2-enoyl-[acp] <=> Dodecanoyl-[acyl-carrier protein]. Dodecanoyl-[acyl-carrier protein] + NAD+ <=> trans-Dodec-2-enoyl-[acp] + NADH + H+ (R04724, EC 1.3.1.9). Catalysed by enoyl-[acyl-carrier protein] reductase / trans-2-enoyl-CoA reductase (NAD+): HRD70_04310.
21. Dodecanoyl-[acyl-carrier protein] + Malonyl-[acyl-carrier protein] <=> 3-Oxotetradecanoyl-[acp]. Dodecanoyl-[acyl-carrier protein] + Malonyl-[acyl-carrier protein] <=> 3-Oxotetradecanoyl-[acp] + CO2 + Acyl-carrier protein (R04726, EC 2.3.1.179, 2.3.1.41). Catalysed by 3-oxoacyl-[acyl-carrier-protein] synthase I: fabB; 3-oxoacyl-[acyl-carrier-protein] synthase II: HRD70_08870, fabF.
22. 3-Oxotetradecanoyl-[acp] <=> (3R)-3-Hydroxytetradecanoyl-[acyl-carrier protein]. (3R)-3-Hydroxytetradecanoyl-[acyl-carrier protein] + NADP+ <=> 3-Oxotetradecanoyl-[acp] + NADPH + H+ (R04566, EC 1.1.1.100). Catalysed by 3-oxoacyl-[acyl-carrier protein] reductase: HRD70_08885, fabG, HRD70_15310.
23. (3R)-3-Hydroxytetradecanoyl-[acyl-carrier protein] <=> trans-Tetradec-2-enoyl-[acp]. (3R)-3-Hydroxytetradecanoyl-[acyl-carrier protein] <=> trans-Tetradec-2-enoyl-[acp] + H2O (R04568, EC 4.2.1.59). Catalysed by 3-hydroxyacyl-[acyl-carrier protein] dehydratase / trans-2-decenoyl-[acyl-carrier protein] isomerase: fabA; 3-hydroxyacyl-[acyl-carrier-protein] dehydratase: fabZ.
24. trans-Tetradec-2-enoyl-[acp] <=> Tetradecanoyl-[acp]. Tetradecanoyl-[acp] + NAD+ <=> trans-Tetradec-2-enoyl-[acp] + NADH + H+ (R04966, EC 1.3.1.9). Catalysed by enoyl-[acyl-carrier protein] reductase / trans-2-enoyl-CoA reductase (NAD+): HRD70_04310.
25. Tetradecanoyl-[acp] + Malonyl-[acyl-carrier protein] <=> 3-Oxohexadecanoyl-[acp]. Tetradecanoyl-[acp] + Malonyl-[acyl-carrier protein] <=> 3-Oxohexadecanoyl-[acp] + CO2 + Acyl-carrier protein (R04968, EC 2.3.1.179, 2.3.1.41). Catalysed by 3-oxoacyl-[acyl-carrier-protein] synthase I: fabB; 3-oxoacyl-[acyl-carrier-protein] synthase II: HRD70_08870, fabF.
26. 3-Oxohexadecanoyl-[acp] <=> (3R)-3-Hydroxypalmitoyl-[acyl-carrier protein]. (3R)-3-Hydroxypalmitoyl-[acyl-carrier protein] + NADP+ <=> 3-Oxohexadecanoyl-[acp] + NADPH + H+ (R04543, EC 1.1.1.100). Catalysed by 3-oxoacyl-[acyl-carrier protein] reductase: HRD70_08885, fabG, HRD70_15310.
27. (3R)-3-Hydroxypalmitoyl-[acyl-carrier protein] <=> trans-Hexadec-2-enoyl-[acp]. (3R)-3-Hydroxypalmitoyl-[acyl-carrier protein] <=> trans-Hexadec-2-enoyl-[acp] + H2O (R04544, EC 4.2.1.59). Catalysed by 3-hydroxyacyl-[acyl-carrier protein] dehydratase / trans-2-decenoyl-[acyl-carrier protein] isomerase: fabA; 3-hydroxyacyl-[acyl-carrier-protein] dehydratase: fabZ.
28. trans-Hexadec-2-enoyl-[acp] <=> Hexadecanoyl-[acp]. Hexadecanoyl-[acp] + NAD+ <=> trans-Hexadec-2-enoyl-[acp] + NADH + H+ (R04969, EC 1.3.1.9). Catalysed by enoyl-[acyl-carrier protein] reductase / trans-2-enoyl-CoA reductase (NAD+): HRD70_04310.

beta-Oxidation (module M00087, complete in this genome)
1. Palmitoyl-CoA <=> trans-Hexadec-2-enoyl-CoA. Palmitoyl-CoA + FAD <=> trans-Hexadec-2-enoyl-CoA + FADH2 (R01279, EC 1.3.99.-). Catalysed by acyl-CoA dehydrogenase: HRD70_21745.
2. trans-Hexadec-2-enoyl-CoA <=> (S)-3-Hydroxyhexadecanoyl-CoA. (S)-3-Hydroxyhexadecanoyl-CoA <=> trans-Hexadec-2-enoyl-CoA + H2O (R04738, EC 4.2.1.17). Catalysed by 3-hydroxyacyl-CoA dehydrogenase / enoyl-CoA hydratase / 3-hydroxybutyryl-CoA epimerase: fadJ (HRD70_11320); 3-hydroxyacyl-CoA dehydrogenase / enoyl-CoA hydratase / 3-hydroxybutyryl-CoA epimerase / enoyl-CoA isomerase: fadB (HRD70_05905).
3. (S)-3-Hydroxyhexadecanoyl-CoA <=> 3-Oxopalmitoyl-CoA. (S)-3-Hydroxyhexadecanoyl-CoA + NAD+ <=> 3-Oxopalmitoyl-CoA + NADH + H+ (R04737, EC 1.1.1.35). Catalysed by 3-hydroxyacyl-CoA dehydrogenase / enoyl-CoA hydratase / 3-hydroxybutyryl-CoA epimerase: fadJ; 3-hydroxyacyl-CoA dehydrogenase / enoyl-CoA hydratase / 3-hydroxybutyryl-CoA epimerase / enoyl-CoA isomerase: fadB.
4. 3-Oxopalmitoyl-CoA <=> Tetradecanoyl-CoA + Acetyl-CoA. Tetradecanoyl-CoA + Acetyl-CoA <=> CoA + 3-Oxopalmitoyl-CoA (R03991, EC 2.3.1.16). Catalysed by acetyl-CoA acyltransferase: fadA (HRD70_05900), fadI (HRD70_11315).
5. Tetradecanoyl-CoA <=> trans-Tetradec-2-enoyl-CoA. Tetradecanoyl-CoA + FAD <=> trans-Tetradec-2-enoyl-CoA + FADH2 (R03990, EC 1.3.99.-). Catalysed by acyl-CoA dehydrogenase: HRD70_21745.
6. trans-Tetradec-2-enoyl-CoA <=> (S)-3-Hydroxytetradecanoyl-CoA. (S)-3-Hydroxytetradecanoyl-CoA <=> trans-Tetradec-2-enoyl-CoA + H2O (R04740, EC 4.2.1.17). Catalysed by 3-hydroxyacyl-CoA dehydrogenase / enoyl-CoA hydratase / 3-hydroxybutyryl-CoA epimerase: fadJ; 3-hydroxyacyl-CoA dehydrogenase / enoyl-CoA hydratase / 3-hydroxybutyryl-CoA epimerase / enoyl-CoA isomerase: fadB.
7. (S)-3-Hydroxytetradecanoyl-CoA <=> 3-Oxotetradecanoyl-CoA. (S)-3-Hydroxytetradecanoyl-CoA + NAD+ <=> 3-Oxotetradecanoyl-CoA + NADH (R04739, EC 1.1.1.35). Catalysed by 3-hydroxyacyl-CoA dehydrogenase / enoyl-CoA hydratase / 3-hydroxybutyryl-CoA epimerase: fadJ; 3-hydroxyacyl-CoA dehydrogenase / enoyl-CoA hydratase / 3-hydroxybutyryl-CoA epimerase / enoyl-CoA isomerase: fadB.
8. 3-Oxotetradecanoyl-CoA <=> Lauroyl-CoA + Acetyl-CoA. Lauroyl-CoA + Acetyl-CoA <=> CoA + 3-Oxotetradecanoyl-CoA (R03858, EC 2.3.1.16). Catalysed by acetyl-CoA acyltransferase: fadA, fadI.
9. Lauroyl-CoA <=> 2-trans-Dodecenoyl-CoA. Lauroyl-CoA + FAD <=> 2-trans-Dodecenoyl-CoA + FADH2 (R03857, EC 1.3.99.-). Catalysed by acyl-CoA dehydrogenase: HRD70_21745.
10. 2-trans-Dodecenoyl-CoA <=> (S)-3-Hydroxydodecanoyl-CoA. (S)-3-Hydroxydodecanoyl-CoA <=> 2-trans-Dodecenoyl-CoA + H2O (R04170, EC 4.2.1.17). Catalysed by 3-hydroxyacyl-CoA dehydrogenase / enoyl-CoA hydratase / 3-hydroxybutyryl-CoA epimerase: fadJ; 3-hydroxyacyl-CoA dehydrogenase / enoyl-CoA hydratase / 3-hydroxybutyryl-CoA epimerase / enoyl-CoA isomerase: fadB.
11. (S)-3-Hydroxydodecanoyl-CoA <=> 3-Oxododecanoyl-CoA. (S)-3-Hydroxydodecanoyl-CoA + NAD+ <=> 3-Oxododecanoyl-CoA + NADH + H+ (R04741, EC 1.1.1.35). Catalysed by 3-hydroxyacyl-CoA dehydrogenase / enoyl-CoA hydratase / 3-hydroxybutyryl-CoA epimerase: fadJ; 3-hydroxyacyl-CoA dehydrogenase / enoyl-CoA hydratase / 3-hydroxybutyryl-CoA epimerase / enoyl-CoA isomerase: fadB.
12. 3-Oxododecanoyl-CoA <=> Decanoyl-CoA + Acetyl-CoA. Decanoyl-CoA + Acetyl-CoA <=> CoA + 3-Oxododecanoyl-CoA (R04742, EC 2.3.1.16). Catalysed by acetyl-CoA acyltransferase: fadA, fadI.
13. Decanoyl-CoA <=> trans-Dec-2-enoyl-CoA. Decanoyl-CoA + FAD <=> trans-Dec-2-enoyl-CoA + FADH2 (R04754, EC 1.3.99.-). Catalysed by acyl-CoA dehydrogenase: HRD70_21745.
14. trans-Dec-2-enoyl-CoA <=> (S)-Hydroxydecanoyl-CoA. (S)-Hydroxydecanoyl-CoA <=> trans-Dec-2-enoyl-CoA + H2O (R04744, EC 4.2.1.17). Catalysed by 3-hydroxyacyl-CoA dehydrogenase / enoyl-CoA hydratase / 3-hydroxybutyryl-CoA epimerase: fadJ; 3-hydroxyacyl-CoA dehydrogenase / enoyl-CoA hydratase / 3-hydroxybutyryl-CoA epimerase / enoyl-CoA isomerase: fadB.
15. (S)-Hydroxydecanoyl-CoA <=> 3-Oxodecanoyl-CoA. Reaction R04743. No gene is listed for this step.
16. 3-Oxodecanoyl-CoA <=> Octanoyl-CoA + Acetyl-CoA. Octanoyl-CoA + Acetyl-CoA <=> CoA + 3-Oxodecanoyl-CoA (R03778, EC 2.3.1.16). Catalysed by acetyl-CoA acyltransferase: fadA, fadI.
17. Octanoyl-CoA <=> trans-Oct-2-enoyl-CoA. Octanoyl-CoA + FAD <=> trans-Oct-2-enoyl-CoA + FADH2 (R03777, EC 1.3.99.-). Catalysed by acyl-CoA dehydrogenase: HRD70_21745.
18. trans-Oct-2-enoyl-CoA <=> (S)-3-Hydroxyoctanoyl-CoA. (S)-3-Hydroxyoctanoyl-CoA <=> trans-Oct-2-enoyl-CoA + H2O (R04746, EC 4.2.1.17). Catalysed by 3-hydroxyacyl-CoA dehydrogenase / enoyl-CoA hydratase / 3-hydroxybutyryl-CoA epimerase: fadJ; 3-hydroxyacyl-CoA dehydrogenase / enoyl-CoA hydratase / 3-hydroxybutyryl-CoA epimerase / enoyl-CoA isomerase: fadB.
19. (S)-3-Hydroxyoctanoyl-CoA <=> 3-Oxooctanoyl-CoA. (S)-3-Hydroxyoctanoyl-CoA + NAD+ <=> 3-Oxooctanoyl-CoA + NADH + H+ (R04745, EC 1.1.1.35). Catalysed by 3-hydroxyacyl-CoA dehydrogenase / enoyl-CoA hydratase / 3-hydroxybutyryl-CoA epimerase: fadJ; 3-hydroxyacyl-CoA dehydrogenase / enoyl-CoA hydratase / 3-hydroxybutyryl-CoA epimerase / enoyl-CoA isomerase: fadB.
20. 3-Oxooctanoyl-CoA <=> Hexanoyl-CoA + Acetyl-CoA. Hexanoyl-CoA + Acetyl-CoA <=> CoA + 3-Oxooctanoyl-CoA (R04747, EC 2.3.1.16). Catalysed by acetyl-CoA acyltransferase: fadA, fadI.
21. Hexanoyl-CoA <=> trans-Hex-2-enoyl-CoA. Hexanoyl-CoA + FAD <=> trans-Hex-2-enoyl-CoA + FADH2 (R04751, EC 1.3.99.-). Catalysed by acyl-CoA dehydrogenase: HRD70_21745.
22. trans-Hex-2-enoyl-CoA <=> (S)-Hydroxyhexanoyl-CoA. (S)-Hydroxyhexanoyl-CoA <=> trans-Hex-2-enoyl-CoA + H2O (R04749, EC 4.2.1.17). Catalysed by 3-hydroxyacyl-CoA dehydrogenase / enoyl-CoA hydratase / 3-hydroxybutyryl-CoA epimerase: fadJ; 3-hydroxyacyl-CoA dehydrogenase / enoyl-CoA hydratase / 3-hydroxybutyryl-CoA epimerase / enoyl-CoA isomerase: fadB.
23. (S)-Hydroxyhexanoyl-CoA <=> 3-Oxohexanoyl-CoA. (S)-Hydroxyhexanoyl-CoA + NAD+ <=> 3-Oxohexanoyl-CoA + NADH + H+ (R04748, EC 1.1.1.35). Catalysed by 3-hydroxyacyl-CoA dehydrogenase / enoyl-CoA hydratase / 3-hydroxybutyryl-CoA epimerase: fadJ; 3-hydroxyacyl-CoA dehydrogenase / enoyl-CoA hydratase / 3-hydroxybutyryl-CoA epimerase / enoyl-CoA isomerase: fadB.
24. 3-Oxohexanoyl-CoA <=> Butanoyl-CoA + Acetyl-CoA. Acetyl-CoA + Butanoyl-CoA <=> CoA + 3-Oxohexanoyl-CoA (R01177, EC 2.3.1.16, 2.3.1.9). Catalysed by acetyl-CoA C-acetyltransferase: HRD70_02615; acetyl-CoA acyltransferase: fadA, fadI.
25. Butanoyl-CoA <=> Crotonoyl-CoA. Butanoyl-CoA + FAD <=> FADH2 + Crotonoyl-CoA (R01175, EC 1.3.99.-). Catalysed by acyl-CoA dehydrogenase: HRD70_21745.
26. Crotonoyl-CoA <=> (S)-3-Hydroxybutanoyl-CoA. (S)-3-Hydroxybutanoyl-CoA <=> Crotonoyl-CoA + H2O (R03026, EC 4.2.1.17). Catalysed by 3-hydroxyacyl-CoA dehydrogenase / enoyl-CoA hydratase / 3-hydroxybutyryl-CoA epimerase: fadJ; 3-hydroxyacyl-CoA dehydrogenase / enoyl-CoA hydratase / 3-hydroxybutyryl-CoA epimerase / enoyl-CoA isomerase: fadB.
27. (S)-3-Hydroxybutanoyl-CoA <=> Acetoacetyl-CoA. (S)-3-Hydroxybutanoyl-CoA + NAD+ <=> Acetoacetyl-CoA + NADH + H+ (R01975, EC 1.1.1.35). Catalysed by 3-hydroxyacyl-CoA dehydrogenase / enoyl-CoA hydratase / 3-hydroxybutyryl-CoA epimerase: fadJ; 3-hydroxyacyl-CoA dehydrogenase / enoyl-CoA hydratase / 3-hydroxybutyryl-CoA epimerase / enoyl-CoA isomerase: fadB.
28. Acetoacetyl-CoA <=> Acetyl-CoA. 2 Acetyl-CoA <=> CoA + Acetoacetyl-CoA (R00238, EC 2.3.1.16, 2.3.1.9). Catalysed by acetyl-CoA C-acetyltransferase: HRD70_02615; acetyl-CoA acyltransferase: fadA, fadI.

Tetrahydrofolate biosynthesis, GTP => THF (module M00126, complete in this genome)
1. GTP <=> Formamidopyrimidine nucleoside triphosphate. GTP + H2O <=> Formamidopyrimidine nucleoside triphosphate (R00428, EC 3.5.4.16). Catalysed by GTP cyclohydrolase IA: folE (HRD70_19055).
2. Formamidopyrimidine nucleoside triphosphate <=> 2,5-Diaminopyrimidine nucleoside triphosphate. Formamidopyrimidine nucleoside triphosphate + H2O <=> 2,5-Diaminopyrimidine nucleoside triphosphate + Formate (R05046, EC 3.5.4.16). Catalysed by GTP cyclohydrolase IA: folE.
3. 2,5-Diaminopyrimidine nucleoside triphosphate <=> 2,5-Diamino-6-(5'-triphosphoryl-3',4'-trihydroxy-2'-oxopentyl)-amino-4-oxopyrimidine (R05048, EC 3.5.4.16). Catalysed by GTP cyclohydrolase IA: folE.
4. 2,5-Diamino-6-(5'-triphosphoryl-3',4'-trihydroxy-2'-oxopentyl)-amino-4-oxopyrimidine <=> 7,8-Dihydroneopterin 3'-triphosphate. 7,8-Dihydroneopterin 3'-triphosphate + H2O <=> 2,5-Diamino-6-(5'-triphosphoryl-3',4'-trihydroxy-2'-oxopentyl)-amino-4-oxopyrimidine (R04639, EC 3.5.4.16). Catalysed by GTP cyclohydrolase IA: folE.
5. 7,8-Dihydroneopterin 3'-triphosphate <=> Dihydroneopterin phosphate. 7,8-Dihydroneopterin 3'-triphosphate + H2O <=> Dihydroneopterin phosphate + Diphosphate (R04638, EC 3.6.1.67). Catalysed by dihydroneopterin triphosphate diphosphatase: nudB (HRD70_16770).
6. Dihydroneopterin phosphate <=> 7,8-Dihydroneopterin. Reaction R04621. No gene is listed for this step.
  Alternative to steps 5-6: 7,8-Dihydroneopterin 3'-triphosphate <=> 7,8-Dihydroneopterin. 7,8-Dihydroneopterin 3'-triphosphate + 3 H2O <=> 7,8-Dihydroneopterin + 3 Orthophosphate (R04620, EC 3.1.3.1). Catalysed by alkaline phosphatase: phoA (HRD70_15315).
7. 7,8-Dihydroneopterin <=> 6-(Hydroxymethyl)-7,8-dihydropterin. 7,8-Dihydroneopterin <=> Glycolaldehyde + 6-(Hydroxymethyl)-7,8-dihydropterin (R03504, EC 4.1.2.25). Catalysed by 7,8-dihydroneopterin aldolase/epimerase/oxygenase: folB (HRD70_01640).
8. 6-(Hydroxymethyl)-7,8-dihydropterin <=> 6-Hydroxymethyl-7,8-dihydropterin diphosphate. ATP + 6-(Hydroxymethyl)-7,8-dihydropterin <=> AMP + 6-Hydroxymethyl-7,8-dihydropterin diphosphate (R03503, EC 2.7.6.3). Catalysed by 2-amino-4-hydroxy-6-hydroxymethyldihydropteridine diphosphokinase: folK (HRD70_08510).
9. From the product of step 7: 6-(Hydroxymethyl)-7,8-dihydropterin <=> Dihydropteroate. 6-(Hydroxymethyl)-7,8-dihydropterin + 4-Aminobenzoate <=> Dihydropteroate + H2O (R03066, EC 2.5.1.15). Catalysed by dihydropteroate synthase: folP (HRD70_07080).
10. From the product of step 8: 6-Hydroxymethyl-7,8-dihydropterin diphosphate <=> Dihydropteroate. 6-Hydroxymethyl-7,8-dihydropterin diphosphate + 4-Aminobenzoate <=> Diphosphate + Dihydropteroate (R03067, EC 2.5.1.15). Catalysed by dihydropteroate synthase: folP.
11. Dihydropteroate <=> Dihydrofolate. ATP + Dihydropteroate + L-Glutamate <=> ADP + Orthophosphate + Dihydrofolate (R02237, EC 6.3.2.12, 6.3.2.17). Catalysed by dihydrofolate synthase / folylpolyglutamate synthase: folC (HRD70_11490).
12. Dihydrofolate <=> Tetrahydrofolate. Tetrahydrofolate + NAD+ <=> Dihydrofolate + NADH + H+ (R00936, EC 1.5.1.3). Catalysed by dihydrofolate reductase: folA (HRD70_08065). Alternatively: Tetrahydrofolate + NADP+ <=> Dihydrofolate + NADPH + H+ (R00939, EC 1.5.1.3). Catalysed by dihydrofolate reductase: folA.

De novo purine biosynthesis, PRPP + glutamine => IMP (module M00048, complete in this genome)
1. 5-Phospho-alpha-D-ribose 1-diphosphate + L-Glutamine <=> 5-Phosphoribosylamine. 5-Phosphoribosylamine + Diphosphate + L-Glutamate <=> L-Glutamine + 5-Phospho-alpha-D-ribose 1-diphosphate + H2O (R01072, EC 2.4.2.14). Catalysed by amidophosphoribosyltransferase: purF (HRD70_11505).
2. 5-Phosphoribosylamine <=> 5'-Phosphoribosylglycinamide. ATP + 5-Phosphoribosylamine + Glycine <=> ADP + Orthophosphate + 5'-Phosphoribosylglycinamide (R04144, EC 6.3.4.13). Catalysed by phosphoribosylamine---glycine ligase: purD (HRD70_02685).
3. 5'-Phosphoribosylglycinamide <=> 5'-Phosphoribosyl-N-formylglycinamide. 10-Formyltetrahydrofolate + 5'-Phosphoribosylglycinamide <=> Tetrahydrofolate + 5'-Phosphoribosyl-N-formylglycinamide (R04325, EC 2.1.2.2). Catalysed by phosphoribosylglycinamide formyltransferase 1: purN (HRD70_10350). Alternatively: Formate + ATP + 5'-Phosphoribosylglycinamide <=> ADP + Orthophosphate + 5'-Phosphoribosyl-N-formylglycinamide (R06974, EC 6.3.1.21). Catalysed by phosphoribosylglycinamide formyltransferase 2: purT (HRD70_13845).
4. 5'-Phosphoribosyl-N-formylglycinamide <=> 2-(Formamido)-N1-(5'-phosphoribosyl)acetamidine. ATP + 5'-Phosphoribosyl-N-formylglycinamide + L-Glutamine + H2O <=> ADP + Orthophosphate + 2-(Formamido)-N1-(5'-phosphoribosyl)acetamidine + L-Glutamate (R04463, EC 6.3.5.3). Catalysed by phosphoribosylformylglycinamidine synthase: purL (HRD70_09945).
5. 2-(Formamido)-N1-(5'-phosphoribosyl)acetamidine <=> Aminoimidazole ribotide. ATP + 2-(Formamido)-N1-(5'-phosphoribosyl)acetamidine <=> ADP + Orthophosphate + Aminoimidazole ribotide (R04208, EC 6.3.3.1). Catalysed by phosphoribosylformylglycinamidine cyclo-ligase: purM (HRD70_10355).
6. Aminoimidazole ribotide <=> 5-Carboxyamino-1-(5-phospho-D-ribosyl)imidazole. ATP + Aminoimidazole ribotide + HCO3- <=> ADP + Orthophosphate + 5-Carboxyamino-1-(5-phospho-D-ribosyl)imidazole (R07404, EC 6.3.4.18). Catalysed by 5-(carboxyamino)imidazole ribonucleotide synthase: purK (HRD70_20515).
7. 5-Carboxyamino-1-(5-phospho-D-ribosyl)imidazole <=> 1-(5-Phospho-D-ribosyl)-5-amino-4-imidazolecarboxylate (R07405, EC 5.4.99.18). Catalysed by 5-(carboxyamino)imidazole ribonucleotide mutase: purE (HRD70_20510).
8. 1-(5-Phospho-D-ribosyl)-5-amino-4-imidazolecarboxylate <=> 1-(5'-Phosphoribosyl)-5-amino-4-(N-succinocarboxamide)-imidazole. ATP + 1-(5-Phospho-D-ribosyl)-5-amino-4-imidazolecarboxylate + L-Aspartate <=> ADP + Orthophosphate + 1-(5'-Phosphoribosyl)-5-amino-4-(N-succinocarboxamide)-imidazole (R04591, EC 6.3.2.6). Catalysed by phosphoribosylaminoimidazole-succinocarboxamide synthase: purC (HRD70_10410).
9. 1-(5'-Phosphoribosyl)-5-amino-4-(N-succinocarboxamide)-imidazole <=> 1-(5'-Phosphoribosyl)-5-amino-4-imidazolecarboxamide. 1-(5'-Phosphoribosyl)-5-amino-4-(N-succinocarboxamide)-imidazole <=> Fumarate + 1-(5'-Phosphoribosyl)-5-amino-4-imidazolecarboxamide (R04559, EC 4.3.2.2). Catalysed by adenylosuccinate lyase: purB (HRD70_13525).
10. 1-(5'-Phosphoribosyl)-5-amino-4-imidazolecarboxamide <=> 1-(5'-Phosphoribosyl)-5-formamido-4-imidazolecarboxamide. 10-Formyltetrahydrofolate + 1-(5'-Phosphoribosyl)-5-amino-4-imidazolecarboxamide <=> Tetrahydrofolate + 1-(5'-Phosphoribosyl)-5-formamido-4-imidazolecarboxamide (R04560, EC 2.1.2.3). Catalysed by phosphoribosylaminoimidazolecarboxamide formyltransferase / IMP cyclohydrolase: purH (HRD70_02680).
11. 1-(5'-Phosphoribosyl)-5-formamido-4-imidazolecarboxamide <=> IMP. IMP + H2O <=> 1-(5'-Phosphoribosyl)-5-formamido-4-imidazolecarboxamide (R01127, EC 3.5.4.10). Catalysed by phosphoribosylaminoimidazolecarboxamide formyltransferase / IMP cyclohydrolase: purH.

Pentose phosphate pathway (Pentose phosphate cycle) (module M00004, complete in this genome)
1. beta-D-Glucose 6-phosphate <=> D-Glucono-1,5-lactone 6-phosphate. beta-D-Glucose 6-phosphate + NADP+ <=> D-Glucono-1,5-lactone 6-phosphate + NADPH + H+ (R02736, EC 1.1.1.363, 1.1.1.49). Catalysed by glucose-6-phosphate 1-dehydrogenase: zwf (HRD70_16710). Alternatively: beta-D-Glucose 6-phosphate + NAD+ <=> D-Glucono-1,5-lactone 6-phosphate + NADH + H+ (R10907, EC 1.1.1.363). Catalysed by glucose-6-phosphate 1-dehydrogenase: zwf.
2. D-Glucono-1,5-lactone 6-phosphate <=> 6-Phospho-D-gluconate. D-Glucono-1,5-lactone 6-phosphate + H2O <=> 6-Phospho-D-gluconate (R02035, EC 3.1.1.31). Catalysed by 6-phosphogluconolactonase: HRD70_02160, pgl (HRD70_19475).
3. 6-Phospho-D-gluconate <=> D-Ribulose 5-phosphate. 6-Phospho-D-gluconate + NADP+ <=> D-Ribulose 5-phosphate + CO2 + NADPH + H+ (R01528, EC 1.1.1.44). Catalysed by 6-phosphogluconate dehydrogenase: gndA (HRD70_18845). Alternatively: 6-Phospho-D-gluconate + NAD+ <=> D-Ribulose 5-phosphate + CO2 + NADH + H+ (R10221, EC 1.1.1.343). Catalysed by 6-phosphogluconate dehydrogenase: gndA.
4. D-Ribulose 5-phosphate <=> D-Xylulose 5-phosphate (R01529, EC 5.1.3.1). Catalysed by ribulose-phosphate 3-epimerase: rpe (HRD70_03305).
5. From the product of step 3: D-Ribulose 5-phosphate <=> D-Ribose 5-phosphate. D-Ribose 5-phosphate <=> D-Ribulose 5-phosphate (R01056, EC 5.3.1.6). Catalysed by ribose 5-phosphate isomerase A: rpiA (HRD70_00615).
6. D-Ribose 5-phosphate + D-Xylulose 5-phosphate <=> Sedoheptulose 7-phosphate + D-Glyceraldehyde 3-phosphate. Sedoheptulose 7-phosphate + D-Glyceraldehyde 3-phosphate <=> D-Ribose 5-phosphate + D-Xylulose 5-phosphate (R01641, EC 2.2.1.1). Catalysed by transketolase: tkt (HRD70_00655).
7. Sedoheptulose 7-phosphate + D-Glyceraldehyde 3-phosphate <=> D-Erythrose 4-phosphate + D-Fructose 6-phosphate (R08575, EC 2.2.1.2). Catalysed by transaldolase: tal (HRD70_07950).
8. D-Erythrose 4-phosphate + D-Xylulose 5-phosphate <=> D-Fructose 6-phosphate + D-Glyceraldehyde 3-phosphate. D-Fructose 6-phosphate + D-Glyceraldehyde 3-phosphate <=> D-Erythrose 4-phosphate + D-Xylulose 5-phosphate (R01067, EC 2.2.1.1). Catalysed by transketolase: tkt.
9. D-Fructose 6-phosphate <=> alpha-D-Glucose 6-phosphate. alpha-D-Glucose 6-phosphate <=> D-Fructose 6-phosphate (R13199, EC 5.3.1.9). Catalysed by glucose-6-phosphate isomerase: pgi (HRD70_02555).
10. alpha-D-Glucose 6-phosphate <=> beta-D-Glucose 6-phosphate (R02739, EC 5.1.3.15, 5.3.1.9). Catalysed by glucose-6-phosphate 1-epimerase: HRD70_16155; glucose-6-phosphate isomerase: pgi.

Citrate cycle (TCA cycle, Krebs cycle) (module M00009, complete in this genome)
1. Acetyl-CoA + Oxaloacetate <=> Citrate. Citrate + CoA <=> Acetyl-CoA + H2O + Oxaloacetate (R00351, EC 2.3.3.1). Catalysed by citrate synthase: HRD70_19705.
2. Citrate <=> Isocitrate. Citrate <=> cis-Aconitate + H2O (R01325, EC 4.2.1.3). Catalysed by aconitate hydratase: acnA (HRD70_15795); aconitate hydratase 2 / 2-methylisocitrate dehydratase: acnB (HRD70_08420). Then: Isocitrate <=> cis-Aconitate + H2O (R01900, EC 4.2.1.3). Catalysed by aconitate hydratase: acnA; aconitate hydratase 2 / 2-methylisocitrate dehydratase: acnB. Alternatively: Citrate <=> Isocitrate (R01324, EC 4.2.1.3). Catalysed by aconitate hydratase: acnA; aconitate hydratase 2 / 2-methylisocitrate dehydratase: acnB.
3. Isocitrate <=> 2-Oxoglutarate. Isocitrate + NADP+ <=> Oxalosuccinate + NADPH + H+ (R01899, EC 1.1.1.42). Catalysed by isocitrate dehydrogenase: icd (HRD70_13550). Then: Oxalosuccinate <=> 2-Oxoglutarate + CO2 (R00268, EC 1.1.1.42). Catalysed by isocitrate dehydrogenase: icd. Alternatively: Isocitrate + NADP+ <=> 2-Oxoglutarate + CO2 + NADPH + H+ (R00267, EC 1.1.1.42). Catalysed by isocitrate dehydrogenase: icd.
4. 2-Oxoglutarate + Enzyme N6-(lipoyl)lysine => [Dihydrolipoyllysine-residue succinyltransferase] S-succinyldihydrolipoyllysine. 2-Oxoglutarate + Thiamin diphosphate <=> 3-Carboxy-1-hydroxypropyl-ThPP + CO2 (R00621, EC 1.2.4.2). Catalysed by 2-oxoglutarate dehydrogenase E1 component: sucA (HRD70_19680). Then: 3-Carboxy-1-hydroxypropyl-ThPP + Enzyme N6-(lipoyl)lysine <=> [Dihydrolipoyllysine-residue succinyltransferase] S-succinyldihydrolipoyllysine + Thiamin diphosphate (R03316, EC 1.2.4.2). Catalysed by 2-oxoglutarate dehydrogenase E1 component: sucA. Alternatively: 2-Oxoglutarate + Enzyme N6-(lipoyl)lysine <=> [Dihydrolipoyllysine-residue succinyltransferase] S-succinyldihydrolipoyllysine + CO2 (R01700, EC 1.2.4.2). Catalysed by 2-oxoglutarate dehydrogenase E1 component: sucA.
5. [Dihydrolipoyllysine-residue succinyltransferase] S-succinyldihydrolipoyllysine => Succinyl-CoA + Enzyme N6-(dihydrolipoyl)lysine. Succinyl-CoA + Enzyme N6-(dihydrolipoyl)lysine <=> CoA + [Dihydrolipoyllysine-residue succinyltransferase] S-succinyldihydrolipoyllysine (R02570, EC 2.3.1.61). Catalysed by 2-oxoglutarate dehydrogenase E2 component (dihydrolipoamide succinyltransferase): odhB (HRD70_19675).
6. Enzyme N6-(dihydrolipoyl)lysine <=> Enzyme N6-(lipoyl)lysine. Enzyme N6-(dihydrolipoyl)lysine + NAD+ <=> Enzyme N6-(lipoyl)lysine + NADH + H+ (R07618, EC 1.8.1.4). Catalysed by dihydrolipoyl dehydrogenase: HRD70_05145, lpdA (HRD70_08400).
7. Succinyl-CoA <=> Succinate. ATP + Succinate + CoA <=> ADP + Orthophosphate + Succinyl-CoA (R00405, EC 6.2.1.5). Catalysed by succinyl-CoA synthetase alpha subunit: sucD (HRD70_19665); succinyl-CoA synthetase beta subunit: sucC (HRD70_19670).
